EMBL GEMs Corynebacterium coyleae DSM 44184: Reactions with no subsystem
Organism: Corynebacterium coyleae DSM 44184
8 reactions and 6 genes.

1. Arsenate reductase (thioredoxin), EC 1.20.4.4
   Arsenate + Reduced thioredoxin -> Arsenite + H2O + Oxidized thioredoxin  (cytosol)
   Genes: I6L55_RS06140

2. Carboxylic acid dissociation
   H+ + Bicarbonate <-> Carbonic acid  (cytosol)

3. Acetohydroxy acid isomeroreductase, EC 1.1.1.86
   (S)-2-Acetolactate + H+ + NADPH -> (R)-2,3-Dihydroxy-3-methylbutanoate + NADP+  (cytosol)
   Genes: WP_092102389.1

4. Nicotinate phosphoribosyltransferase
   Nicotinate D-ribonucleotide + Diphosphate <-> H+ + Nicotinate + 5-Phospho-alpha-D-ribose 1-diphosphate  (cytosol)
   Genes: I6L55_RS02330

5. Phosphoglycerate mutase, EC 5.4.2.12
   3-Phospho-D-glycerate <-> D-Glycerate 2-phosphate  (cytosol)
   Genes: I6L55_RS01875

6. PPGKr, EC 3.1.3.9
   D-Glucose 6-phosphate + H2O -> D-Glucose + Phosphate  (cytosol)
   Genes: WP_092100103.1

7. Phosphonate hydrogenase (periplasm)
   H2O + Phosphonate -> H2 + Phosphate  (periplasm)
   Genes: I6L55_RS05525

8. Biomass reaction
   0.000215957 10-Formyltetrahydrofolate + 0.497466 L-Alanine + 0.000215957 S-Adenosyl-L-methionine + 0.286451 L-Arginine + 0.233442 L-Asparagine + 0.233442 L-Aspartate + 52.4155 ATP + 0.00504062 Calcium + 0.00504062 Chloride + 0.000557809 CoA + 9.68419e-05 Co2+ + 0.129292 CTP + 0.000686609 Cu2+ + 0.0886878 L-Cysteine + 0.0253397 DATP + 0.0261638 DCTP + 0.0261638 DGTP + 0.0253397 DTTP + 0.000215957 FAD + 0.00650293 Fe2+ + 0.00756142 Fe3+ + 0.254849 L-Glutamine + 0.254849 L-Glutamate + 0.59329 Glycine + 0.208303 GTP + 47.0666 H2O + 0.0917461 L-Histidine + 0.281354 L-Isoleucine + 0.189029 Potassium + 0.436303 L-Leucine + 0.332324 L-Lysine + 0.148832 L-Methionine + 0.00840103 Magnesium + 0.000215957 5,10-Methylenetetrahydrofolate + 0.000669178 Mn2+ + 9.68419e-05 Menaquinol 8 + 0.00177318 NAD+ + 0.000432883 NADP+ + 0.179414 L-Phenylalanine + 0.214074 L-Proline + 0.000215957 Pyridoxal 5'-phosphate + 0.000215957 Riboflavin + 0.208977 L-Serine + 0.004201 Sulfate + 0.000215957 5,6,7,8-Tetrahydrofolate + 0.000215957 Thiamine diphosphate + 0.245675 L-Threonine + 0.0550478 L-Tryptophan + 0.133541 L-Tyrosine + 0.0968419 Undecaprenyl-diphospho-N-acetylmuramoyl-(N-acetylglucosamine)-L-ala-D-glu-meso-2,6-diaminopimeloyl-D-ala-D-ala + 0.139553 UTP + 0.409798 L-Valine + 0.000330231 Zinc -> 52.2462 ADP + 52.2462 H+ + 52.242 Phosphate + 0.749462 Diphosphate  (cytosol)